One subsystem of AGORA2 Escherichia coli B799, a genome-scale metabolic model of Escherichia coli B799, version 2.01: 44 reactions and 66 genes.

- 1-Pyrroline-4-hydroxy-2-carboxylate + Water + proton <=> 2,5-Dioxopentanoate + Ammonium in the cytosol. 1-Pyrroline-4-hydroxy-2-carboxylate aminohydrolase (decyclizing) (EC 3.5.4.22), encoded by ESTG_RS02445. MetaNetX MNXR93752.
- 5-Deoxyadenosine + Water => 5-deoxyribose + Adenine in the cytosol. 5-deoxyadenosine nuclosidase, no gene assigned.
- trans-Aconitate + S-Adenosyl-L-methionine => E-3-carboxy-2-pentenedioate 6-methyl ester + S-Adenosyl-L-homocysteine in the cytosol. Trans-aconitate methyltransferase (EC 2.1.1.144), encoded by ESTG_RS01515 or WP_001286558.1. MetaNetX MNXR441.
- S-Adenosyl-L-methionine + [Myeline basic protein] L-arginine <=> S-Adenosyl-L-homocysteine + proton + [Myeline basic protein] N(omega)-methyl-L-arginine in the cytosol. S-Adenosyl-L-methionine:[myelin-basic-protein]-arginine N-omega methyltransferase, encoded by WP_000096011.1.
- N(2)-acetyl-L-ornithine + 2-Oxoglutarate <=> 2-acetamido-5-oxopentanoate + L-glutamate in the cytosol. acetylornithine transaminase (EC 2.6.1.11), encoded by 550682.3.2851_7.peg. MetaNetX MNXR30610.
- ATP + L-glutamate => ADP + L-Glutamate 5-phosphate in the cytosol. glutamate 5-kinase (EC 2.7.2.11), encoded by 550682.3.4621.peg. MetaNetX MNXR32778.
- L-Glutamate 5-phosphate + proton + Nicotinamide adenine dinucleotide phosphate - reduced <=> L-Glutamate 5-semialdehyde + Nicotinamide adenine dinucleotide phosphate + hydrogenphosphate in the cytosol. Glutamate-5-semialdehyde dehydrogenase, reversible (EC 1.2.1.41), encoded by 550682.3.4622.peg. MetaNetX MNXR2454.
- N(2)-acetyl-L-ornithine + L-glutamate <=> N-acetyl-L-glutamate(2-) + Ornithine in the cytosol. ornithine transacetylase (EC 2.3.1.35), encoded by 550682.3.2850.peg. MetaNetX MNXR32051.
- N-acetyl-L-glutamate(2-) + ATP => N-acetyl-L-gamma-glutamyl phosphate(3-) + ADP in the cytosol. acetylglutamate kinase (EC 2.7.2.8), encoded by (WP_001295507.1 or ESTG_RS11645) or (WP_001295507.1 or ESTG_RS11645). MetaNetX MNXR382.
- 4-Aminobutanoate + L-arginine <=> 4-Guanidinobutanoate + Ornithine in the cytosol. L-Arginine:glycine amidinotransferase, encoded by WP_000130182.1 or ESTG_RS20145 or ESTG_RS11705 or ESTG_RS09310 or ESTG_RS04610.
- 4-Guanidinobutanoate + Water <=> 4-Aminobutanoate + Urea in the cytosol. 4-Guanidinobutanoate amidinohydrolase, encoded by ESTG_RS02785 or WP_001299008.1.
- S-Adenosyl-L-methionine + proton => S-Adenosylmethioninamine + Carbon dioxide in the cytosol. Adenosylmethionine Decarboxylase (EC 4.1.1.50), encoded by ESTG_RS04085. Rhea 15984; KEGG R00178; MetaNetX MNXR95455.
- Allophanate + Water + 3 proton => 2 Carbon dioxide + 2 Ammonium in the cytosol. allophanate hydrolase (EC 3.5.1.54), encoded by ESTG_RS09885 and ESTG_RS09880. MetaNetX MNXR81667.
- 4-Guanidinobutanamide + Water => 4-Guanidinobutanoate + Ammonium in the cytosol. amidase (EC 3.5.1.4), encoded by ESTG_RS03470. MetaNetX MNXR81677.
- Water + 2-Phenylacetamide => Ammonium + phenylacetate in the cytosol. amidase (EC 3.5.1.4), encoded by ESTG_RS03470. MetaNetX MNXR81678.
- Acetamide + Water => Acetate + Ammonium in the cytosol. amidase (EC 3.5.1.4), encoded by ESTG_RS03470. MetaNetX MNXR81680.
- Acrylamide + Water => acrylate + Ammonium in the cytosol. amidase (EC 3.5.1.4), encoded by ESTG_RS03470. MetaNetX MNXR81681.
- L-arginine + proton => agmatinium(2+) + Carbon dioxide in the cytosol. arginine decarboxylase (EC 4.1.1.19), encoded by ESTG_RS10870 or ESTG_RS17360 or (WP_000978647.1 or WP_001295380.1). MetaNetX MNXR778.
- agmatinium(2+) + Water => Putrescine + Urea in the cytosol. agmatinase (EC 3.5.3.11), encoded by ESTG_RS17370 or WP_000105566.1. MetaNetX MNXR558.
- Putrescine + Spermidine <=> trimethylenediaminium + Homospermidine in the cytosol. Spermidine:putrescine 4-aminobutyltransferase, encoded by WP_001295694.1 or ESTG_RS11740.
- 2 Putrescine <=> Homospermidine + Ammonium in the cytosol. Putrescine:putrescine 4-aminobutyltransferase (ammonia-forming), encoded by WP_001295694.1 or ESTG_RS11740.
- 2-Oxoglutarate + Putrescine => 4-Aminobutanal + L-glutamate in the cytosol. Putrescine Transaminase (EC 2.6.1.29), encoded by ESTG_RS16115 or WP_001297164.1. MetaNetX MNXR32288.
- L-arginine <=> D-arginine in the cytosol. Arginine racemase, encoded by ESTG_RS12245 or ESTG_RS20925.
- L-arginine + Succinyl-CoA => Coenzyme A + proton + N2-Succinyl-L-arginine in the cytosol. Arginine succinyltransferase (EC 2.3.1.109), encoded by WP_000989414.1 or ESTG_RS24025. MetaNetX MNXR879.
- 2 Water + 2 proton + N2-Succinyl-L-arginine => Carbon dioxide + 2 Ammonium + N2-Succinyl-L-ornithine in the cytosol. Succinylarginine dihydrolase (EC 2.6.1.69), encoded by ESTG_RS24035 or WP_000995013.1. MetaNetX MNXR84149.
- 2-Oxoglutarate + N2-Succinyl-L-ornithine => L-glutamate + N2-Succinyl-L-glutamate 5-semialdehyde in the cytosol. Succinylornithine transaminase (EC 2.6.1.81), encoded by ESTG_RS24020. MetaNetX MNXR32423.
- Water + Nicotinamide adenine dinucleotide + N2-Succinyl-L-glutamate 5-semialdehyde => 2 proton + Nicotinamide adenine dinucleotide - reduced + N2-Succinyl-L-glutamate in the cytosol. Succinylglutamic semialdehyde dehydrogenase (EC 1.2.1.71), encoded by ESTG_RS24030. MetaNetX MNXR4831.
- Water + N2-Succinyl-L-glutamate => L-glutamate + Succinate in the cytosol. Succinylglutamate desuccinylase (EC 3.5.1.96), encoded by (ESTG_RS24040 or WP_000368523.1) or (ESTG_RS24040 or WP_000368523.1). MetaNetX MNXR32394.
- ATP + Carbon dioxide + Ammonium => ADP + Carbamoyl phosphate + 2 proton in the cytosol. Carbamate kinase, encoded by ESTG_RS01940 or WP_000855400.1 or WP_000037978.1 or WP_000661649.1 or ESTG_RS02870.
- N(2)-acetyl-L-ornithine + Carbamoyl phosphate => N-Acetyl-L-citrulline + hydrogenphosphate in the cytosol. N-acetylornithine carbamoyltransferase (EC 2.1.3.9), encoded by WP_000087257.1 or ESTG_RS20140 or ESTG_RS17380 or WP_000098614.1. MetaNetX MNXR8742.
- creatinine + Water + proton <=> N-Methylhydantoin + Ammonium in the cytosol. Creatinine iminohydrolase, encoded by WP_001176295.1 or ESTG_RS06475.
- 2-Oxoglutarate + erythro-4-hydroxy-L-glutamate(1-) => 4-hydroxy-2-oxoglutarate(2-) + L-glutamate in the cytosol. L-Erythro-4-Hydroxyglutamate:2-Oxoglutarate Aminotransferase (EC 2.6.1.1), encoded by WP_000462687.1 or ESTG_RS08795. MetaNetX MNXR33771.
- 4-hydroxy-2-oxoglutarate(2-) <=> glyoxylate + Pyruvate in the cytosol. 2-dehydro-3-deoxy-phosphogluconate aldolase (EC 4.1.2.14), encoded by (ESTG_RS23555 and ESTG_RS23555) or ESTG_RS23555. MetaNetX MNXR1487.
- gamma-glutamyl-gamma-butyraldehyde + Water + Nicotinamide adenine dinucleotide phosphate <=> gamma-glutamyl-gamma aminobutyric acid + 2 proton + Nicotinamide adenine dinucleotide phosphate - reduced in the cytosol. gamma-glutamyl-gamma aminobutyric acid dehydrogenase (EC 1.2.1.-), encoded by ESTG_RS06355 or (WP_000799956.1 or ESTG_RS14450 or WP_001289165.1). MetaNetX MNXR2598.
- gamma-glutamyl-gamma-butyraldehyde + Water + Nicotinamide adenine dinucleotide <=> gamma-glutamyl-gamma aminobutyric acid + 2 proton + Nicotinamide adenine dinucleotide - reduced in the cytosol. Gamma-glutamyl-gamma aminobutyric acid dehydrogenase, NAD (EC 1.2.1.-), encoded by ESTG_RS06355 or (ESTG_RS14450 or WP_000799956.1 or WP_001289165.1). MetaNetX MNXR85589.
- 5-Methylthioadenosine + Water => 5-Methylthio-D-ribose + Adenine in the cytosol. methylthioadenosine nucleosidase (EC 3.2.2.16), encoded by ESTG_RS03890 and ESTG_RS03890. MetaNetX MNXR3638.
- Nicotinamide adenine dinucleotide phosphate + L-proline <=> 1-Pyrroline-5-carboxylate + 2 proton + Nicotinamide adenine dinucleotide phosphate - reduced in the cytosol. L-ProlineNADP+ 5-oxidoreductase (EC 1.5.1.2), encoded by WP_001406343.1 or ESTG_RS02580. MetaNetX MNXR7299.
- Nicotinamide adenine dinucleotide + L-proline => 1-Pyrroline-5-carboxylate + 2 proton + Nicotinamide adenine dinucleotide - reduced in the cytosol. L-ProlineNAD+ 5-Oxidoreductase (EC 1.5.1.2, 1.5.99.8), encoded by ESTG_RS02580 or WP_001406343.1. Rhea 14108; KEGG R01248; MetaNetX MNXR102303.
- Flavin adenine dinucleotide oxidized + L-proline => 1-Pyrroline-5-carboxylate + Flavin adenine dinucleotide reduced + proton in the cytosol. Proline Dehydrogenase (EC 1.5.-.-, 1.5.99.8), encoded by ESTG_RS08120. KEGG R10507; MetaNetX MNXR103187.
- trans-4-hydroxy-L-proline + Flavin adenine dinucleotide oxidized <=> L-1-Pyrroline-3-hydroxy-5-carboxylate + Flavin adenine dinucleotide reduced + proton in the cytosol. Proline dehydrogenase (trans-4-Hydroxy-L-proline) (EC 1.5.99.8), encoded by ESTG_RS08120. MetaNetX MNXR85051.
- Glutathionylspermidine + Water => Reduced glutathione + Spermidine in the cytosol. Glutathionylspermidine amidase (EC 3.5.1.78), encoded by ESTG_RS16500. MetaNetX MNXR2822.
- ATP + Reduced glutathione + Spermidine => ADP + Glutathionylspermidine + proton + hydrogenphosphate in the cytosol. Glutathionylspermidine synthetase (EC 6.3.1.8), encoded by ESTG_RS16500. MetaNetX MNXR2823.
- Acetyl-CoA + Spermidine => N(1)-acetylspermidinium(2+) + Coenzyme A + proton in the cytosol. Spermidine acetyltransferase (EC 2.3.1.57), encoded by WP_001138584.1 or ESTG_RS24850. MetaNetX MNXR104491.
- Acetyl-CoA + Spermidine => Coenzyme A + proton + N(8)-acetylspermidinium(2+) in the cytosol. Spermidine acetyltransferase (N8) (EC 2.3.1.57, 2.6.1.29), encoded by WP_001138584.1 or ESTG_RS24850. MetaNetX MNXR104492.

Genes: ESTG_RS02445, ESTG_RS02785, WP_001299008.1, WP_001295507.1, ESTG_RS11645, WP_000087257.1, ESTG_RS20140, ESTG_RS17380, WP_000098614.1, ESTG_RS01515, WP_001286558.1, 550682.3.2851_7.peg, ESTG_RS04085, ESTG_RS17370, WP_000105566.1, ESTG_RS09885, ESTG_RS09880, ESTG_RS03470, WP_000130182.1, ESTG_RS20145, ESTG_RS11705, ESTG_RS09310, ESTG_RS04610, ESTG_RS10870, ESTG_RS17360, WP_000978647.1, WP_001295380.1, ESTG_RS12245, ESTG_RS20925, WP_000989414.1, ESTG_RS24025, ESTG_RS01940, WP_000855400.1, WP_000037978.1, WP_000661649.1, ESTG_RS02870, WP_001176295.1, ESTG_RS06475, ESTG_RS23555, WP_000462687.1, ESTG_RS08795, 550682.3.4622.peg, ESTG_RS06355, WP_000799956.1, ESTG_RS14450, WP_001289165.1, 550682.3.4621.peg, ESTG_RS16500, WP_000096011.1, ESTG_RS03890, 550682.3.2850.peg, WP_001406343.1, ESTG_RS02580, ESTG_RS08120, WP_001295694.1, ESTG_RS11740, ESTG_RS16115, WP_001297164.1, ESTG_RS24035, WP_000995013.1, ESTG_RS24040, WP_000368523.1, ESTG_RS24030, ESTG_RS24020, WP_001138584.1, ESTG_RS24850

Subsystem: Arginine and proline metabolism